Glycerophospholipid metabolism in Lactobacillus iners DSM 13335
Subsystem of 525328.13 (emmamglass/bacterialvaginosis_interactions), a genome-scale metabolic model of Lactobacillus iners DSM 13335. It holds 9 reactions and 8 genes.
The model file names no subsystems; reactions are grouped by the subsystem or pathway that their identifiers have in BiGG, VMH, KEGG or MetaCyc, so a group may be only a fragment of its pathway.
The model names genes by KEGG entries, such as aur:HMPREF9243_0955. These are probably homologs, not this organism's own genes.

1. Glycerophosphodiester phosphodiesterase (Glycerophosphoethanolamine), EC 3.1.4.2, 3.1.4.46
   Glycerophosphoethanolamine + H2O → Glycerol-3-phosphate + Aminoethanol + H+  (cytosol)
   Genes: ljh:LJP_0486c

2. Glycerol-3-Phosphate Oxidase, EC 1.1.3.21
   O2 + Glycerol-3-phosphate → H2O2 + Glycerone-phosphate  (cytosol)
   Genes: aur:HMPREF9243_0955 or aun:AWM73_04975

3. 1.1.1.8-RXN, EC 1.1.1.94
   NAD + Glycerol-3-phosphate ⇌ NADH + H+ + Glycerone-phosphate  (cytosol)
   Genes: lamy:B1745_04740

4. Glycerol-3-Phosphate Dehydrogenase (Nad(P)+)-(Nadp), EC 1.1.1.94
   NADP + Glycerol-3-phosphate ⇌ NADPH + H+ + Glycerone-phosphate  (cytosol)
   Genes: lamy:B1745_04740

5. CDPdiacylglycerol:sn-glycerol-3-phosphate 3-phosphatidyltransferase, EC 2.7.8.5
   Glycerol-3-phosphate + CDP-diacylglycerol ⇌ Phosphatidylglycerophosphate + CMP + H+  (cytosol)
   Genes: ljo:LJ_0838

6. CTP:sn-glycerol-3-phosphate cytidylyltransferase, EC 2.7.7.39
   CTP + Glycerol-3-phosphate ⇌ CDPglycerol + PPi  (cytosol)
   Genes: lje:BUE77_07310

7. Sn-Glycero-3-Phosphocholine Glycerophosphohydrolase, EC 3.1.4.2, 3.1.4.46
   Glycerophosphocholine + H2O → Choline + H+ + Glycerol-3-phosphate  (cytosol)
   Genes: ljh:LJP_0486c

8. cardiolipin synthase, EC 2.7.8.-
   2 Phosphatidylglycerol ⇌ Cardiolipin + Glycerol  (cytosol)
   Genes: ljf:FI9785_154

9. CTP:phosphatidate cytidyltransferase, EC 2.7.7.41
   CTP + 1,2-diacyl-sn-glycerol 3-phosphate ⇌ CDP-diacylglycerol + PPi  (cytosol)
   Genes: ljo:LJ_1495